One subsystem of SRR9206441.asm1 (Gibbons-Lab/2021_microbiome_course_data), a genome-scale metabolic model of an organism or community that the file does not name: 31 reactions and 20 genes.
The model file names no subsystems; reactions are grouped by the subsystem or pathway that their identifiers have in BiGG, VMH, KEGG or MetaCyc, so a group may be only a fragment of its pathway.

1. 4-aminobutyrate transaminase, EC 2.6.1.19
   4-Aminobutanoate + 2-Oxoglutarate -> L-Glutamate + Succinic semialdehyde  (cytosol)
   Genes: k141_2020_3
   Rhea 23352, 23353; KEGG R01648; MetaNetX MNXR95186

2. Acetylornithine transaminase, EC 2.6.1.11
   N2-Acetyl-L-ornithine + 2-Oxoglutarate <-> N-Acetyl-L-glutamate 5-semialdehyde + L-Glutamate  (cytosol)
   Genes: k141_2020_3
   Rhea 18049, 18050; KEGG R02283; MetaNetX MNXR95388

3. N-acetyl-g-glutamyl-phosphate reductase, EC 1.2.1.38
   N-Acetyl-L-glutamate 5-semialdehyde + NADP+ + Phosphate <-> N-Acetyl-L-glutamyl 5-phosphate + H+ + NADPH  (cytosol)
   Genes: k141_2020_4
   Rhea 21588, 21589; KEGG R03443; MetaNetX MNXR95530

4. N-acetylornithine deacetylase
   N-Acetyl-L-glutamate 5-semialdehyde + H2O -> Acetate + L-Glutamate 5-semialdehyde  (cytosol)
   Genes: k141_709_2
   Rhea 30503, 30504; MetaNetX MNXR101860

5. L-glutamate 5-semialdehyde dehydratase (spontaneous)
   L-Glutamate 5-semialdehyde -> 1-Pyrroline-5-carboxylate + H2O + H+  (cytosol)
   Genes: none (spontaneous)
   Rhea 28234, 28235; KEGG R03314; MetaNetX MNXR99897

6. Pyrroline-5-carboxylate reductase, EC 1.5.1.2
   1-Pyrroline-5-carboxylate + 2 H+ + NADPH -> NADP+ + L-Proline  (cytosol)
   Genes: k141_2215_1
   Rhea 14109, 14110; KEGG R01251; MetaNetX MNXR102302

7. Pyrroline-5-carboxylate reductase(nadh), EC 1.5.1.2, 1.5.99.8
   1-Pyrroline-5-carboxylate + 2 H+ + NADH -> NAD+ + L-Proline  (cytosol)
   Genes: k141_2020_1 or k141_2215_1
   Rhea 14105, 14106; KEGG R01248; MetaNetX MNXR102303

8. Ornithine transaminase, EC 2.6.1.13
   2-Oxoglutarate + Ornithine <-> L-Glutamate 5-semialdehyde + L-Glutamate  (cytosol)
   Genes: k141_2020_3
   Rhea 25160, 25161; KEGG R00667; MetaNetX MNXR102220

9. Glutamate 5-kinase, EC 2.7.2.11
   ATP + L-Glutamate -> ADP + L-Glutamate 5-phosphate  (cytosol)
   Genes: k141_1424_4 or k141_988_1
   Rhea 14877, 14878; KEGG R00239; MetaNetX MNXR100277

10. Glutamate-5-semialdehyde dehydrogenase, EC 1.2.1.41
   L-Glutamate 5-phosphate + H+ + NADPH -> L-Glutamate 5-semialdehyde + NADP+ + Phosphate  (cytosol)
   Genes: k141_1424_4 or k141_988_1
   Rhea 19541, 19542; KEGG R03313; MetaNetX MNXR99896

11. Glutamate 5 semialdehyde dehydrogenase, EC 1.2.1.41
   L-Glutamate 5-phosphate + H+ + NADH -> L-Glutamate 5-semialdehyde + NAD+ + Phosphate  (cytosol)
   Genes: k141_988_1
   MetaNetX MNXR99898

12. Acetylglutamate kinase, EC 2.7.2.8
   N-Acetyl-L-glutamate + ATP -> N-Acetyl-L-glutamyl 5-phosphate + ADP  (cytosol)
   Genes: k141_2679_2
   Rhea 14629, 14630; KEGG R02649; MetaNetX MNXR95256

13. Acetylornithine deacetylase, EC 3.5.1.14, 3.5.1.16
   N2-Acetyl-L-ornithine + H2O -> Acetate + Ornithine  (cytosol)
   Genes: k141_709_2
   Rhea 15941, 15942; KEGG R00669; MetaNetX MNXR95377

14. Ornithine carbamoyltransferase, EC 2.1.3.3
   Carbamoyl phosphate + Ornithine <-> L-Citrulline + H+ + Phosphate  (cytosol)
   Genes: k141_988_2
   Rhea 19513, 19514; KEGG R01398; MetaNetX MNXR102137

15. Argininosuccinate synthase, EC 6.3.4.5
   L-Aspartate + ATP + L-Citrulline -> AMP + N(omega)-(L-Arginino)succinate + H+ + Diphosphate  (cytosol)
   Genes: k141_1149_2 or k141_2020_5
   Rhea 10932, 10933; KEGG R01954; MetaNetX MNXR138060

16. Argininosuccinate lyase, EC 4.3.2.1
   N(omega)-(L-Arginino)succinate <-> L-Arginine + Fumarate  (cytosol)
   Genes: k141_1149_2
   Rhea 24020, 24021; KEGG R01086; MetaNetX MNXR138059

17. Arginine decarboxylase, EC 4.1.1.19
   L-Arginine + H+ -> Agmatine + CO2  (cytosol)
   Genes: k141_2586_1
   Rhea 17641, 17642; KEGG R00566; MetaNetX MNXR95940

18. Agmatinase, EC 3.5.3.11
   Agmatine + H2O -> Putrescine + Urea  (cytosol)
   Rhea 13929, 13930; KEGG R01157; MetaNetX MNXR95554

19. L Arginine pyruvate transaminase, EC 2.6.1.84
   L-Arginine + Pyruvate <-> 2-Oxoarginine + L-Alanine  (cytosol)
   Genes: k141_2197_3
   Rhea 13833, 13834; KEGG R08197; MetaNetX MNXR96038

20. Aminopeptidase (pro-gly)
   H2O + L-Prolinylglycine -> Glycine + L-Proline  (cytosol)
   Genes: k141_755_2
   Rhea 28799, 28800; MetaNetX MNXR95829

21. Arginine decarboxylase, EC 4.1.1.19
   L-Arginine + H+ -> Agmatine + CO2  (periplasm)
   Genes: k141_2586_1
   Rhea 17641, 17642; KEGG R00566; MetaNetX MNXR95940

22. Carbamoyl-phosphate synthase (glutamine-hydrolysing), EC 6.3.5.5
   2 ATP + L-Glutamine + H2O + Bicarbonate -> 2 ADP + Carbamoyl phosphate + L-Glutamate + 2 H+ + Phosphate  (cytosol)
   Genes: k141_112_3 or k141_1723_2 or k141_1723_3 or k141_423_2 or (k141_112_3 and k141_1723_2) or (k141_1723_2 and k141_423_2)
   Rhea 18633, 18634; KEGG R00575; MetaNetX MNXR96485

23. L hydroxyproline reductase  NAD, EC 1.5.1.12, 1.5.1.2
   L 1 Pyrroline 3 hydroxy 5 carboxylate + 2 H+ + NADH -> Trans 4 Hydroxy L proline + NAD+  (cytosol)
   Genes: k141_2215_1
   KEGG R03291; MetaNetX MNXR100698

24. L hydroxyproline reductase  NADP, EC 1.5.1.12, 1.5.1.2
   L 1 Pyrroline 3 hydroxy 5 carboxylate + 2 H+ + NADPH <-> Trans 4 Hydroxy L proline + NADP+  (cytosol)
   Genes: k141_2215_1
   KEGG R03293; MetaNetX MNXR100699

25. 5-methylthioribose kinase, EC 2.7.1.100
   5-Methylthio-D-ribose + ATP -> 5-Methylthio-5-deoxy-D-ribose 1-phosphate + ADP + H+  (cytosol)
   Rhea 22312, 22313; KEGG R04143; MetaNetX MNXR101760

26. 5-methylthioribose-1-phosphate isomerase, EC 5.3.1.23
   5-Methylthio-5-deoxy-D-ribose 1-phosphate <-> 5-Methylthio-5-deoxy-D-ribulose 1-phosphate  (cytosol)
   Rhea 19989, 19990; KEGG R04420; MetaNetX MNXR101759

27. 5-Methylthio-5-deoxy-D-ribulose 1-phosphate dehydratase, EC 4.2.1.109
   5-Methylthio-5-deoxy-D-ribulose 1-phosphate -> 2,3-diketo-5-methylthio-1-phosphopentane + H2O  (cytosol)
   Rhea 15549, 15550; KEGG R07392; MetaNetX MNXR125830

28. L-1-pyrroline-3-hydroxy-5-carboxylate dehydrogenase, EC 1.2.1.88, 1.5.1.12
   L 1 Pyrroline 3 hydroxy 5 carboxylate + 2 H2O + NAD+ -> L erythro 4 Hydroxyglutamate + H+ + NADH  (cytosol)
   Rhea 31155, 31156; KEGG R04444; MetaNetX MNXR102616

29. L erythro 4 Hydroxyglutamate2 oxoglutarate aminotransferase, EC 2.6.1.23
   2-Oxoglutarate + L erythro 4 Hydroxyglutamate -> 4 Hydroxy 2 oxoglutarate + L-Glutamate  (cytosol)
   Genes: k141_1985_1 or k141_2197_3 or k141_590_2
   MetaNetX MNXR97908

30. PY5CCR
   L 1 Pyrroline 3 hydroxy 5 carboxylate + NADH + 2 H+ -> Trans 4 Hydroxy L proline + NAD+  (cytosol)
   Genes: k141_2215_1

31. PY5CCR2
   L 1 Pyrroline 3 hydroxy 5 carboxylate + NADPH + 2 H+ -> Trans 4 Hydroxy L proline + NADP+  (cytosol)
   Genes: k141_2215_1

Subsystem: Arginine and proline metabolism